Pelethenecus_faecipullorum_corn_gapFilled_adapted (ParkinsonLab/Chicken_microbiome): UDP-N-acetylmuramoyl-pentapeptide biosynthesis III (meso-diaminopimelate containing)
Organism: an organism or community that the file does not name
3 reactions and 4 genes.

- Phosphoenolpyruvate + UDP-N-acetylglucosamine → Phosphate + UDP-N-acetylglucosamine enolpyruvate in the cytosol. Phosphoenolpyruvate:UDP-N-acetyl-D-glucosamine 1-carboxyvinyl-transferase (EC 2.5.1.7), encoded by k141_111_16301_15069.
- ATP + meso-2,6-Diaminopimelate + UDP-N-acetylmuramoyl-L-alanyl-D-glutamate → ADP + Phosphate + H+ + UDP-N-acetylmuramoyl-L-alanyl-D-gamma-glutamyl-meso-2-6-diaminopimelate in the cytosol. UDP-N-acetylmuramoyl-L-alanyl-D-glutamate:(L)-meso-2,6-diaminoheptanedioate gamma-ligase (ADP-forming) (EC 6.3.2.13), encoded by k141_63_23973_22690 or k141_95_28578_27214.
- ATP + L-Alanine + UDP-MurNAc → ADP + Phosphate + H+ + UDP-N-acetylmuramoyl-L-alanine in the cytosol. UDP-N-acetylmuramate:L-alanine ligase (ADP-forming) (EC 6.3.2.8), encoded by k141_85_45649_46872.